AGORA2 Cronobacter sakazakii 680, a genome-scale metabolic model of Cronobacter sakazakii 680: subsystems with one or two reactions

1. 2-Methylbenzaldehyde: NADP+ Oxidoreductase
   2-Methylbenzaldehyde + H2O + NADP+ <-> 2-Methylbenzoic acid + 2 H+ + NADPH  (cytosol)
   Genes: epd
Subsystem: Xylene degradation

1. 3-Hydroxypropionyl-CoA hydro-lyase
   3-hydroxypropanoyl-CoA(4-) <-> H2O + acryloyl-CoA(4-)  (cytosol)
   Genes: (CsakCS931_RS05125 or BN126_RS12915) or (BN126_RS02575 or edd)
Subsystem: Carbon fixation pathways in prokaryotes

1. 2-Aminobut-2-enoate aminohydrolase (spontaneous)
   2-Aminobut-2-enoate + H2O <-> 2-Oxobutanoate + Ammonium  (cytosol)
   Genes: BN126_RS01315
Subsystem: Glycine, serine and threonine metabolism

1. Acyl-CoA:1-O-alk-1-enyl-glycero-3-phosphocholine 2-O-acyltransferase
   Acyl coenzyme A + 1-Alkenylglycerophosphocholine <-> Choline plasmalogen + CoA + H+  (cytosol)
   Genes: kbl
Subsystem: Ether lipid metabolism

1. biuret amidohydrolase
   Biuret + H2O <-> Allophanate + Ammonium  (cytosol)
   Genes: BN126_RS04930 or def
2. Biuret amidohydrolase
   Biuret + H2O + H+ <-> CO2 + Ammonium + Urea  (cytosol)
   Genes: def or BN126_RS04930
Subsystem: Atrazine degradation

1. (3S)-citryl-CoA oxaloacetate-lyase (acetyl-CoA-forming)
   (3S)-Citryl-CoA <-> Acetyl-CoA + H+ + Oxaloacetate  (cytosol)
   Genes: WP_007888933.1 or BN126_RS15130
Subsystem: C5-branched dibasic acid metabolism

1. isochorismatase, EC 3.3.2.1
   H2O + Isochorismate -> 2,3-Dihydro-2,3-dihydroxybenzoate + Pyruvate  (cytosol)
   Genes: BN126_RS10380 or (CsakCS931_RS11465 or CsakCS931_RS01320 or BN126_RS00575)
2. 2,3-dihydro-2,3-dihydroxybenzoate dehydrogenase, EC 1.3.1.28
   2,3-Dihydro-2,3-dihydroxybenzoate + NAD+ <-> 2,3-Dihydroxybenzoate + H+ + NADH  (cytosol)
   Genes: BN126_RS10385
Subsystem: Biosynthesis of siderophore group nonribosomal peptides

1. 2,3-Dimethylmalate pyruvate-lyase
   2,3-Dimethylmalate <-> Propionate + Pyruvate  (cytosol)
   Genes: menB
Subsystem: Nicotine degradation

1. (Gibberellin-9),2-oxoglutarate:oxygen oxidoreductase (3beta-hydroxylating)
   2-Oxoglutarate + Gibberellin A9 + O2 <-> CO2 + Gibberellin A4 + Succinate  (cytosol)
   Genes: tauD or CsakCS931_RS06230
2. (Gibberellin-20),2-oxoglutarate:oxygen oxidoreductase (3beta-hydroxylating)
   2-Oxoglutarate + Gibberellin 20 + O2 -> CO2 + Gibberellin 1 + Succinate  (cytosol)
   Genes: CsakCS931_RS06230 or tauD
Subsystem: Diterpenoid biosynthesis

1. B-galactosidase (Lactulose)
   H2O + Lactulose -> D-Fructose + D-Galactose  (cytosol)
   Genes: 1208592.3.2198_12.peg or 1208592.3.781_16.peg
Subsystem: Heparan sulfate degradation

1. glutamyl-tRNA reductase, EC 1.2.1.70
   L-Glutamyl-tRNA(Glu) + H+ + NADPH -> L-Glutamate 1-semialdehyde + NADP+ + tRNA (Glu)  (cytosol)
   Genes: BN126_RS11645 or WP_029039144.1
Subsystem: tRNA Charging

1. Beta-Galactosidase, EC 3.2.1.23
   gibberellin A1(1-) + H2O -> GA2 + D-Galactose  (cytosol)
   Genes: CsakCS931_RS13375 or BN126_RS14395
Subsystem: Glycosphingolipid metabolism

1. Glutathione Peroxidase, EC 1.11.1.9
   5(S)-HPETE(1-) + 2 Reduced glutathione -> 5(S)-HETE + Oxidized glutathione + H2O  (cytosol)
   Genes: BN126_RS09990 or CsakCS931_RS07280
Subsystem: Arachidonic acid metabolism

1. Propanoyl Coenzyme A C-Acyltransferase cytosolic
   3a,7a-Dihydroxy-5b-24-oxocholestanoyl-CoA + CoA -> chenodeoxycholoyl coenzyme a + Propanoyl-CoA  (cytosol)
   Genes: BN126_RS21565
2. Alcohol Dehydrogenase Bile Acid Biosynthesis
   NAD+ + 5beta-cholestane-3alpha,7alpha,26-triol <-> H+ + NADH + 3alpha,7alpha-dihydroxy-5beta-cholestan-26-al  (cytosol)
   Genes: ahr or CsakCS931_RS16750 or CsakCS931_RS06170 or BN126_RS13230 or BN126_RS08530 or BN126_RS01690 or BN126_RS15600 or BN126_RS14035
Subsystem: Bile acid synthesis

1. [Protein]-L-serine epimerase
   Protein serine <-> [Protein]-D-serine  (cytosol)
   Genes: WP_029039320.1 or BN126_RS15320 or BN126_RS11440
Subsystem: Histone phosphorylation

1. cis-2-Methyl-5-isopropylhexa-2,5-dienal dehydrogenase
   cis-2-Methyl-5-isopropylhexa-2,5-dienal + H2O + NAD+ <-> cis-2-Methyl-5-isopropylhexa-2,5-dienoic acid + 2 H+ + NADH  (cytosol)
   Genes: BN126_RS03800 or WP_007899850.1 or CsakCS931_RS02060
2. trans-2-Methyl-5-isopropylhexa-2,5-dienal dehydrogenase
   H2O + NAD+ + trans-2-Methyl-5-isopropylhexa-2,5-dienal <-> 2 H+ + NADH + trans-2-Methyl-5-isopropylhexa-2,5-dienoic acid  (cytosol)
   Genes: CsakCS931_RS02060 or WP_007899850.1 or BN126_RS03800
Subsystem: Limonene and pinene degradation

1. Ornithine racemase
   Ornithine <-> D-ornithinium(1+)  (cytosol)
   Genes: BN126_RS12915
Subsystem: D-Arginine and D-ornithine metabolism

1. (Z)-phenylacetaldehyde-oxime hydro-lyase
   (Z)-Phenylacetaldehyde oxime <-> Benzyl cyanide + H2O  (cytosol)
   Genes: BN126_RS16470 or dadX
Subsystem: Cyanoamino acid metabolism

1. (R)-Pantetheine Amidohydrolase, EC 3.5.1.92
   H2O + pantetheine -> cysteaminium + (R)-Pantothenate  (cytosol)
   Genes: BN126_RS10140 or astE
2. ATP:Pantothenate 4-Phosphotransferase, EC 2.7.1.33
   N-[(R)-pantothenoyl]-L-cysteinate + ATP <-> N-((R)-4-Phosphopantothenoyl)-L-cysteine + ADP + H+  (cytosol)
   Genes: BN126_RS09850
Subsystem: CoA catabolism

1. Inorganic Diphosphatase, EC 3.6.1.1
   H2O + Diphosphate -> H+ + 2 phosphate  (cytosol)
   Genes: ppa or BN126_RS05850
Subsystem: Oxidative phosphorylation

1. RE1944, EC 2.3.1.65
   ATP + Lipoate <-> lipoyl-AMP(1-) + Diphosphate  (cytosol)
   Genes: BN126_RS05320 or BN126_RS05325
Subsystem: Lipoate metabolism

1. RE3270C
   H2O + 1-phosphatidyl-1D-myo-inositol 3-phosphate(3-) <-> 1-phosphatidyl-1D-myo-inositol(1-) + phosphate  (cytosol)
   Genes: WP_029038971.1
Subsystem: Phosphatidylinositol phosphate metabolism

1. S-Adenosyl-L-methionine:unsaturated-phospholipid methyltransferase
   S-Adenosyl-L-methionine + Phospholipid olefinic fatty acid <-> S-Adenosyl-L-homocysteine + H+ + Phospholipid methylene fatty acid  (cytosol)
   Genes: BN126_RS12975
2. tetrahydropalmatine:oxygen oxidoreductase
   H+ + 2 O2 + Tetrahydropalmatine -> 2 Hydrogen peroxide + Palmatine  (cytosol)
   Genes: WP_007898091.1
Subsystem: Isoquinoline alkaloid biosynthesis

1. triphosphoribosyl-dephospho-CoA synthase
   ATP + Dephospho-CoA + H+ <-> Adenine + 2-(5-triphosphoribosyl)-3-dephospho-CoA  (cytosol)
   Genes: upp or BN126_RS03500
2. Peptide-methionine thioredoxin-disulfide S-oxidoreductase
   H2O + Peptide-L-methionine + Oxidized thioredoxin <-> Peptide-L-methionine (R)-S-oxide + Reduced thioredoxin  (cytosol)
   Genes: BN126_RS10215
Subsystem: Others